AGORA2 Bifidobacterium bifidum PRL2010: Plant polysaccharide degradation
Organism: Bifidobacterium bifidum PRL2010
8 reactions and 1 gene.

- Larch arabinogalactan + 659 H2O → 92 L-arabinose + 552 D-Galactose + 15 D-glucuronate + 15 H+ in the extracellular space. Arabinogalactan degradation by beta-galactosidase, endo-arabinofuranosidase and beta-glucuronidase, extracellular/periplasmatic (EC 3.2.1.23, 3.2.1.99, 3.2.1.31), no gene assigned.
- H2O + Melibiose → D-Galactose + D-glucose in the cytosol. a-galactosidase (melibiose) (EC 3.2.1.22), encoded by 702459.6.peg.1893. MetaNetX MNXR93706.
- H2O + Stachyose ⇌ D-Galactose + Raffinose in the cytosol. a-galactosidase (stachyose) (EC 3.2.1.22), encoded by 702459.6.peg.1893. MetaNetX MNXR35877.
- H2O + Raffinose → D-Galactose + Sucrose in the cytosol. Raffinose galactohydrolase (EC 3.2.1.22), encoded by 702459.6.peg.1893. MetaNetX MNXR32322.
- 29 H2O + Chicory inulin → 29 D-Fructose + D-glucose in the cytosol. Inulin degradation by beta-2->1-fructanase, no gene assigned.
- 2 H2O + Kestose (2 fru, 1 glc inulin-type fructo-oligosaccharide) → 2 D-Fructose + D-glucose in the extracellular space. Beta-2-1 fructan degradation, extracellular (EC 3.2.1.65), no gene assigned.
- 4 H2O + Kestopentaose (4 fru, 1 glc inulin-type fructo-oligosaccharide) → 4 D-Fructose + D-glucose in the extracellular space. Beta-2-1 fructan degradation, extracellular (EC 3.2.1.65), no gene assigned.
- 3 H2O + Kestotetraose (3 fru, 1 glc inulin-type fructo-oligosaccharide) → 3 D-Fructose + D-glucose in the extracellular space. Beta-2-1 fructan degradation, extracellular (EC 3.2.1.65), no gene assigned.